ATLASmodel_new (apachecolab/GEM-Generation-Pipeline): Reactions with no subsystem (part 267 of 453)
Organism: an organism or community that the file does not name
133845 reactions.

74694. R73543
   Glycerone phosphate + Galactose <=> Glycerone + Aldohexose 6-phosphate

74695. R73544
   Glycerone phosphate + 4-Amino-5-hydroxymethyl-2-methylpyrimidine <=> Glycerone + 4-Amino-2-methyl-5-phosphomethylpyrimidine

74696. R73546
   Glycerone phosphate + Hydroxypyruvate <=> Glycerone + 3-Phosphonooxypyruvate

74697. R73547
   Glycerone phosphate + 5'-Phosphomononucleotide <=> Glycerone + NDP

74698. R73549
   Glycerone phosphate + Ethanolamine <=> Glycerone + Ethanolamine phosphate

74699. R73552
   Glycerone phosphate + D-Ribulose 5-phosphate <=> Glycerone + D-Ribulose 1,5-bisphosphate

74700. R73785
   CDP + D-Ribulose 1,5-bisphosphate <=> CTP + D-Ribulose 5-phosphate

74701. R74023
   Choline + D-Ribulose 1,5-bisphosphate <=> D-Ribulose 5-phosphate + Choline phosphate

74702. R74806
   D-Ribose 5-phosphate + D-Ribulose 1,5-bisphosphate <=> D-Ribulose 5-phosphate + D-Ribose 5-diphosphate

74703. R74842
   D-Ribose 5-phosphate + D-Ribulose 5-phosphate <=> D-Ribose 5-diphosphate + Ribulose

74704. R75341
   IMP + Ribulose <=> D-Ribulose 5-phosphate + Inosine

74705. R75280
   IMP + D-Ribulose 5-phosphate <=> Inosine + D-Ribulose 1,5-bisphosphate

74706. R75467
   IMP + D-Ribulose 1,5-bisphosphate <=> IDP + D-Ribulose 5-phosphate

74707. R72249
   IDP + 3-O-Phospho-alpha-D-Man-(1->2)-alpha-D-Man-(1->2)-alpha-D-Man-(1->3)-alpha-D-Man-(1->3)-[alpha-D-Man-(1->2)-alpha-D-Man-(1->2)-alpha-D-Man-(1->3)-alpha-D-Man-(1->3)]n-alpha-D-Man-(1->3)-alpha-D-Man-(1->3)-alpha-D-GlcNAc-diphospho-ditrans,octacis-undecaprenol <=> ITP + alpha-D-Man-(1->2)-alpha-D-Man-(1->2)-alpha-D-Man-(1->3)-alpha-D-Man-(1->3)-[alpha-D-Man-(1->2)-alpha-D-Man-(1->2)-alpha-D-Man-(1->3)-alpha-D-Man-(1->3)]n-alpha-D-Man-(1->3)-alpha-D-Man-(1->3)-alpha-D-GlcNAc-diphospho-ditrans,octacis-undecaprenol

74708. R71272
   D-Fructose + 3-O-Phospho-alpha-D-Man-(1->2)-alpha-D-Man-(1->2)-alpha-D-Man-(1->3)-alpha-D-Man-(1->3)-[alpha-D-Man-(1->2)-alpha-D-Man-(1->2)-alpha-D-Man-(1->3)-alpha-D-Man-(1->3)]n-alpha-D-Man-(1->3)-alpha-D-Man-(1->3)-alpha-D-GlcNAc-diphospho-ditrans,octacis-undecaprenol <=> D-Fructose 1-phosphate + alpha-D-Man-(1->2)-alpha-D-Man-(1->2)-alpha-D-Man-(1->3)-alpha-D-Man-(1->3)-[alpha-D-Man-(1->2)-alpha-D-Man-(1->2)-alpha-D-Man-(1->3)-alpha-D-Man-(1->3)]n-alpha-D-Man-(1->3)-alpha-D-Man-(1->3)-alpha-D-GlcNAc-diphospho-ditrans,octacis-undecaprenol

74709. R71273
   D-Fructose + 3-O-Phospho-alpha-D-Man-(1->2)-alpha-D-Man-(1->2)-alpha-D-Man-(1->3)-alpha-D-Man-(1->3)-[alpha-D-Man-(1->2)-alpha-D-Man-(1->2)-alpha-D-Man-(1->3)-alpha-D-Man-(1->3)]n-alpha-D-Man-(1->3)-alpha-D-Man-(1->3)-alpha-D-GlcNAc-diphospho-ditrans,octacis-undecaprenol <=> D-Fructose 6-phosphate + alpha-D-Man-(1->2)-alpha-D-Man-(1->2)-alpha-D-Man-(1->3)-alpha-D-Man-(1->3)-[alpha-D-Man-(1->2)-alpha-D-Man-(1->2)-alpha-D-Man-(1->3)-alpha-D-Man-(1->3)]n-alpha-D-Man-(1->3)-alpha-D-Man-(1->3)-alpha-D-GlcNAc-diphospho-ditrans,octacis-undecaprenol

74710. R72717
   UMP + 3-O-Phospho-alpha-D-Man-(1->2)-alpha-D-Man-(1->2)-alpha-D-Man-(1->3)-alpha-D-Man-(1->3)-[alpha-D-Man-(1->2)-alpha-D-Man-(1->2)-alpha-D-Man-(1->3)-alpha-D-Man-(1->3)]n-alpha-D-Man-(1->3)-alpha-D-Man-(1->3)-alpha-D-GlcNAc-diphospho-ditrans,octacis-undecaprenol <=> UDP + alpha-D-Man-(1->2)-alpha-D-Man-(1->2)-alpha-D-Man-(1->3)-alpha-D-Man-(1->3)-[alpha-D-Man-(1->2)-alpha-D-Man-(1->2)-alpha-D-Man-(1->3)-alpha-D-Man-(1->3)]n-alpha-D-Man-(1->3)-alpha-D-Man-(1->3)-alpha-D-GlcNAc-diphospho-ditrans,octacis-undecaprenol

74711. R73197
   Dolichyl phosphate + 3-O-Phospho-alpha-D-Man-(1->2)-alpha-D-Man-(1->2)-alpha-D-Man-(1->3)-alpha-D-Man-(1->3)-[alpha-D-Man-(1->2)-alpha-D-Man-(1->2)-alpha-D-Man-(1->3)-alpha-D-Man-(1->3)]n-alpha-D-Man-(1->3)-alpha-D-Man-(1->3)-alpha-D-GlcNAc-diphospho-ditrans,octacis-undecaprenol <=> Dolichyl diphosphate + alpha-D-Man-(1->2)-alpha-D-Man-(1->2)-alpha-D-Man-(1->3)-alpha-D-Man-(1->3)-[alpha-D-Man-(1->2)-alpha-D-Man-(1->2)-alpha-D-Man-(1->3)-alpha-D-Man-(1->3)]n-alpha-D-Man-(1->3)-alpha-D-Man-(1->3)-alpha-D-GlcNAc-diphospho-ditrans,octacis-undecaprenol

74712. R73756
   CDP + 3-O-Phospho-alpha-D-Man-(1->2)-alpha-D-Man-(1->2)-alpha-D-Man-(1->3)-alpha-D-Man-(1->3)-[alpha-D-Man-(1->2)-alpha-D-Man-(1->2)-alpha-D-Man-(1->3)-alpha-D-Man-(1->3)]n-alpha-D-Man-(1->3)-alpha-D-Man-(1->3)-alpha-D-GlcNAc-diphospho-ditrans,octacis-undecaprenol <=> CTP + alpha-D-Man-(1->2)-alpha-D-Man-(1->2)-alpha-D-Man-(1->3)-alpha-D-Man-(1->3)-[alpha-D-Man-(1->2)-alpha-D-Man-(1->2)-alpha-D-Man-(1->3)-alpha-D-Man-(1->3)]n-alpha-D-Man-(1->3)-alpha-D-Man-(1->3)-alpha-D-GlcNAc-diphospho-ditrans,octacis-undecaprenol

74713. R73990
   Choline + 3-O-Phospho-alpha-D-Man-(1->2)-alpha-D-Man-(1->2)-alpha-D-Man-(1->3)-alpha-D-Man-(1->3)-[alpha-D-Man-(1->2)-alpha-D-Man-(1->2)-alpha-D-Man-(1->3)-alpha-D-Man-(1->3)]n-alpha-D-Man-(1->3)-alpha-D-Man-(1->3)-alpha-D-GlcNAc-diphospho-ditrans,octacis-undecaprenol <=> Choline phosphate + alpha-D-Man-(1->2)-alpha-D-Man-(1->2)-alpha-D-Man-(1->3)-alpha-D-Man-(1->3)-[alpha-D-Man-(1->2)-alpha-D-Man-(1->2)-alpha-D-Man-(1->3)-alpha-D-Man-(1->3)]n-alpha-D-Man-(1->3)-alpha-D-Man-(1->3)-alpha-D-GlcNAc-diphospho-ditrans,octacis-undecaprenol

74714. R74274
   Glycerol + 3-O-Phospho-alpha-D-Man-(1->2)-alpha-D-Man-(1->2)-alpha-D-Man-(1->3)-alpha-D-Man-(1->3)-[alpha-D-Man-(1->2)-alpha-D-Man-(1->2)-alpha-D-Man-(1->3)-alpha-D-Man-(1->3)]n-alpha-D-Man-(1->3)-alpha-D-Man-(1->3)-alpha-D-GlcNAc-diphospho-ditrans,octacis-undecaprenol <=> sn-Glycerol 3-phosphate + alpha-D-Man-(1->2)-alpha-D-Man-(1->2)-alpha-D-Man-(1->3)-alpha-D-Man-(1->3)-[alpha-D-Man-(1->2)-alpha-D-Man-(1->2)-alpha-D-Man-(1->3)-alpha-D-Man-(1->3)]n-alpha-D-Man-(1->3)-alpha-D-Man-(1->3)-alpha-D-GlcNAc-diphospho-ditrans,octacis-undecaprenol

74715. R74773
   D-Ribose 5-phosphate + 3-O-Phospho-alpha-D-Man-(1->2)-alpha-D-Man-(1->2)-alpha-D-Man-(1->3)-alpha-D-Man-(1->3)-[alpha-D-Man-(1->2)-alpha-D-Man-(1->2)-alpha-D-Man-(1->3)-alpha-D-Man-(1->3)]n-alpha-D-Man-(1->3)-alpha-D-Man-(1->3)-alpha-D-GlcNAc-diphospho-ditrans,octacis-undecaprenol <=> D-Ribose 5-diphosphate + alpha-D-Man-(1->2)-alpha-D-Man-(1->2)-alpha-D-Man-(1->3)-alpha-D-Man-(1->3)-[alpha-D-Man-(1->2)-alpha-D-Man-(1->2)-alpha-D-Man-(1->3)-alpha-D-Man-(1->3)]n-alpha-D-Man-(1->3)-alpha-D-Man-(1->3)-alpha-D-GlcNAc-diphospho-ditrans,octacis-undecaprenol

74716. R75065
   D-Ribose + 3-O-Phospho-alpha-D-Man-(1->2)-alpha-D-Man-(1->2)-alpha-D-Man-(1->3)-alpha-D-Man-(1->3)-[alpha-D-Man-(1->2)-alpha-D-Man-(1->2)-alpha-D-Man-(1->3)-alpha-D-Man-(1->3)]n-alpha-D-Man-(1->3)-alpha-D-Man-(1->3)-alpha-D-GlcNAc-diphospho-ditrans,octacis-undecaprenol <=> D-Ribose 5-phosphate + alpha-D-Man-(1->2)-alpha-D-Man-(1->2)-alpha-D-Man-(1->3)-alpha-D-Man-(1->3)-[alpha-D-Man-(1->2)-alpha-D-Man-(1->2)-alpha-D-Man-(1->3)-alpha-D-Man-(1->3)]n-alpha-D-Man-(1->3)-alpha-D-Man-(1->3)-alpha-D-GlcNAc-diphospho-ditrans,octacis-undecaprenol

74717. R74769
   D-Ribose 5-phosphate + alpha-Maltose 1-phosphate <=> Cellobiose + D-Ribose 5-diphosphate

74718. R73753
   CDP + alpha-Maltose 1-phosphate <=> CTP + Cellobiose

74719. R73850
   CDP + Maltose 6'-phosphate <=> CTP + Cellobiose

74720. R73986
   Choline + alpha-Maltose 1-phosphate <=> Cellobiose + Choline phosphate

74721. R74092
   Choline + Maltose 6'-phosphate <=> Cellobiose + Choline phosphate

74722. R74265
   Glycerol + alpha-Maltose 1-phosphate <=> sn-Glycerol 3-phosphate + Cellobiose

74723. R74300
   Glycerol + Polysaccharide <=> Cellobiose + 3-beta-D-Galactosyl-sn-glycerol

74724. R74325
   Glycerol + Cellobiose <=> D-Glucose + 3-beta-D-Galactosyl-sn-glycerol

74725. R71771
   D-Glucose 1-phosphate + Erythritol <=> D-Glucose + D-Erythritol 4-phosphate

74726. R69458
   D-Fructose 6-phosphate + Erythritol <=> D-Fructose + D-Erythritol 4-phosphate

74727. R71507
   D-Fructose + D-Erythritol 4-phosphate <=> Erythritol + D-Fructose 1-phosphate

74728. R72388
   IDP + D-Erythritol 4-phosphate <=> ITP + Erythritol

74729. R72533
   UMP + Erythritol <=> Uridine + D-Erythritol 4-phosphate

74730. R72859
   UMP + D-Erythritol 4-phosphate <=> UDP + Erythritol

74731. R73006
   Dolichyl phosphate + Erythritol <=> Dolichol + D-Erythritol 4-phosphate

74732. R73348
   Dolichyl phosphate + D-Erythritol 4-phosphate <=> Erythritol + Dolichyl diphosphate

74733. R73878
   CDP + D-Erythritol 4-phosphate <=> CTP + Erythritol

74734. R74121
   Choline + D-Erythritol 4-phosphate <=> Erythritol + Choline phosphate

74735. R74908
   D-Ribose 5-phosphate + D-Erythritol 4-phosphate <=> Erythritol + D-Ribose 5-diphosphate

74736. R75250
   IMP + Erythritol <=> Inosine + D-Erythritol 4-phosphate

74737. R75578
   IMP + D-Erythritol 4-phosphate <=> IDP + Erythritol

74738. R72252
   IDP + alpha-D-Sedoheptulopyranose 7-phosphate <=> ITP + Sedoheptulose

74739. R71285
   D-Fructose + alpha-D-Sedoheptulopyranose 7-phosphate <=> D-Fructose 1-phosphate + Sedoheptulose

74740. R71853
   D-Glucose 1-phosphate + Sedoheptulose <=> D-Glucose + alpha-D-Sedoheptulopyranose 7-phosphate

74741. R72610
   UMP + Sedoheptulose <=> Uridine + alpha-D-Sedoheptulopyranose 7-phosphate

74742. R72720
   UMP + alpha-D-Sedoheptulopyranose 7-phosphate <=> UDP + Sedoheptulose

74743. R73083
   Dolichyl phosphate + Sedoheptulose <=> Dolichol + alpha-D-Sedoheptulopyranose 7-phosphate

74744. R73203
   Dolichyl phosphate + alpha-D-Sedoheptulopyranose 7-phosphate <=> Dolichyl diphosphate + Sedoheptulose

74745. R73598
   Glycerone phosphate + Sedoheptulose <=> Glycerone + alpha-D-Sedoheptulopyranose 7-phosphate

74746. R73759
   CDP + alpha-D-Sedoheptulopyranose 7-phosphate <=> CTP + Sedoheptulose

74747. R73994
   Choline + alpha-D-Sedoheptulopyranose 7-phosphate <=> Choline phosphate + Sedoheptulose

74748. R74776
   D-Ribose 5-phosphate + alpha-D-Sedoheptulopyranose 7-phosphate <=> D-Ribose 5-diphosphate + Sedoheptulose

74749. R75326
   IMP + Sedoheptulose <=> Inosine + alpha-D-Sedoheptulopyranose 7-phosphate

74750. R75437
   IMP + alpha-D-Sedoheptulopyranose 7-phosphate <=> IDP + Sedoheptulose

74751. R72253
   IDP + (4S)-4-Hydroxy-5-phosphonooxypentane-2,3-dione <=> ITP + (4S)-4,5-Dihydroxypentan-2,3-dione

74752. R72255
   IDP + 6-Phospho-D-gluconate <=> ITP + D-Gluconic acid

74753. R71891
   D-Glucose 1-phosphate + Calcium gluconate <=> D-Glucose + D-Gluconic acid + 6-Phospho-D-gluconate

74754. R71925
   D-Glucose 1-phosphate + Copper gluconate <=> D-Glucose + D-Gluconic acid + 6-Phospho-D-gluconate

74755. R71926
   D-Glucose 1-phosphate + Ferric gluconate <=> D-Glucose + 2 D-Gluconic acid + 6-Phospho-D-gluconate

74756. R72571
   UMP + D-Gluconic acid <=> Uridine + 6-Phospho-D-gluconate

74757. R72526
   UMP + N-Acetylneuraminate <=> Uridine + N-Acetylneuraminate 9-phosphate

74758. R72528
   UMP + Thiamine <=> Uridine + Thiamin monophosphate

74759. R72529
   UMP + Xylitol <=> Uridine + D-Ribitol 5-phosphate

74760. R72535
   UMP + Thiamin monophosphate <=> Thiamin diphosphate + Uridine

74761. R72537
   UMP + O-Alkylglycerone <=> Uridine + O-Alkylglycerone phosphate

74762. R72538
   UMP + D-Ribulose <=> Uridine + L-Xylulose 1-phosphate

74763. R72539
   UMP + Pyridoxine <=> Uridine + Pyridoxine phosphate

74764. R72541
   UMP + (R)-Mevalonate <=> Uridine + (R)-5-Phosphomevalonate

74765. R72542
   UMP + alpha,alpha-Trehalose <=> Uridine + alpha,alpha'-Trehalose 6-phosphate

74766. R72543
   UMP + D-Fructose 1-phosphate <=> Uridine + D-Fructose 1,6-bisphosphate

74767. R72548
   UMP + Dihydrostreptomycin 6-phosphate <=> Uridine + Dihydrostreptomycin 3'alpha,6-bisphosphate

74768. R71788
   D-Glucose 1-phosphate + Dihydrostreptomycin 6-phosphate <=> D-Glucose + Dihydrostreptomycin 3'alpha,6-bisphosphate

74769. R72313
   IDP + Dihydrostreptomycin 3'alpha,6-bisphosphate <=> ITP + Dihydrostreptomycin 3'alpha-phosphate

74770. R72576
   UMP + Dihydrostreptomycin <=> Uridine + Dihydrostreptomycin 3'alpha-phosphate

74771. R72549
   UMP + Guanosine 3',5'-bis(diphosphate) <=> Uridine + Guanosine 3'-diphosphate 5'-triphosphate

74772. R72550
   UMP + XDP <=> Uridine + XTP

74773. R72554
   UMP + Galactose <=> Uridine + Aldohexose 6-phosphate

74774. R72378
   IDP + Aldohexose 6-phosphate <=> ITP + Galactose

74775. R72849
   UMP + Aldohexose 6-phosphate <=> UDP + Galactose

74776. R73027
   Dolichyl phosphate + Galactose <=> Dolichol + Aldohexose 6-phosphate

74777. R73338
   Dolichyl phosphate + Aldohexose 6-phosphate <=> Dolichyl diphosphate + Galactose

74778. R73868
   CDP + Aldohexose 6-phosphate <=> CTP + Galactose

74779. R74110
   Choline + Aldohexose 6-phosphate <=> Choline phosphate + Galactose

74780. R74247
   Glycerol + Kojibiose <=> Galactose + 3-beta-D-Galactosyl-sn-glycerol

74781. R74897
   D-Ribose 5-phosphate + Aldohexose 6-phosphate <=> D-Ribose 5-diphosphate + Galactose

74782. R75271
   IMP + Galactose <=> Inosine + Aldohexose 6-phosphate

74783. R75568
   IMP + Aldohexose 6-phosphate <=> IDP + Galactose

74784. R72257
   IDP + D-Glucosamine 6-phosphate <=> ITP + D-Glucosamine

74785. R72397
   IDP + D-Galactosamine 1-phosphate <=> ITP + D-Glucosamine

74786. R72725
   UMP + D-Glucosamine 6-phosphate <=> UDP + D-Glucosamine

74787. R72868
   UMP + D-Galactosamine 1-phosphate <=> UDP + D-Glucosamine

74788. R72986
   Dolichyl phosphate + D-Glucosamine <=> D-Glucosamine 6-phosphate + Dolichol

74789. R73208
   Dolichyl phosphate + D-Glucosamine 6-phosphate <=> D-Glucosamine + Dolichyl diphosphate

74790. R73358
   Dolichyl phosphate + D-Galactosamine 1-phosphate <=> D-Glucosamine + Dolichyl diphosphate

74791. R73764
   CDP + D-Glucosamine 6-phosphate <=> CTP + D-Glucosamine

74792. R73888
   CDP + D-Galactosamine 1-phosphate <=> CTP + D-Glucosamine

74793. R74001
   Choline + D-Glucosamine 6-phosphate <=> D-Glucosamine + Choline phosphate

74794. R74130
   Choline + D-Galactosamine 1-phosphate <=> D-Glucosamine + Choline phosphate

74795. R74401
   Glycerol + D-Galactosamine 1-phosphate <=> sn-Glycerol 3-phosphate + D-Glucosamine

74796. R74781
   D-Ribose 5-phosphate + D-Glucosamine 6-phosphate <=> D-Glucosamine + D-Ribose 5-diphosphate

74797. R74918
   D-Ribose 5-phosphate + D-Galactosamine 1-phosphate <=> D-Glucosamine + D-Ribose 5-diphosphate

74798. R75154
   D-Ribose + D-Galactosamine 1-phosphate <=> D-Ribose 5-phosphate + D-Glucosamine

74799. R74770
   D-Ribose 5-phosphate + UDP-N-acetyl-alpha-D-glucosamine 3'-phosphate <=> UDP-N-acetyl-alpha-D-glucosamine|UDP-N-acetyl-D-glucosamine|UDP-N-acetylglucosamine| + D-Ribose 5-diphosphate

74800. R72906
   UMP + Glycoprotein N-acetyl-D-glucosaminyl-phospho-D-mannose <=> UDP-N-acetyl-alpha-D-glucosamine|UDP-N-acetyl-D-glucosamine|UDP-N-acetylglucosamine| + beta-D-Galactoside

74801. R73195
   Dolichyl phosphate + UDP-N-acetyl-alpha-D-glucosamine 3'-phosphate <=> UDP-N-acetyl-alpha-D-glucosamine|UDP-N-acetyl-D-glucosamine|UDP-N-acetylglucosamine| + Dolichyl diphosphate

74802. R73754
   CDP + UDP-N-acetyl-alpha-D-glucosamine 3'-phosphate <=> UDP-N-acetyl-alpha-D-glucosamine|UDP-N-acetyl-D-glucosamine|UDP-N-acetylglucosamine| + CTP

74803. R73987
   Choline + UDP-N-acetyl-alpha-D-glucosamine 3'-phosphate <=> UDP-N-acetyl-alpha-D-glucosamine|UDP-N-acetyl-D-glucosamine|UDP-N-acetylglucosamine| + Choline phosphate

74804. R74266
   Glycerol + UDP-N-acetyl-alpha-D-glucosamine 3'-phosphate <=> UDP-N-acetyl-alpha-D-glucosamine|UDP-N-acetyl-D-glucosamine|UDP-N-acetylglucosamine| + sn-Glycerol 3-phosphate

74805. R75063
   D-Ribose + UDP-N-acetyl-alpha-D-glucosamine 3'-phosphate <=> UDP-N-acetyl-alpha-D-glucosamine|UDP-N-acetyl-D-glucosamine|UDP-N-acetylglucosamine| + D-Ribose 5-phosphate

74806. R74774
   D-Ribose 5-phosphate + 6-Phospho-D-glucosaminate <=> D-Ribose 5-diphosphate + 2-Amino-2-deoxy-D-gluconate

74807. R75351
   IMP + 2-Amino-2-deoxy-D-gluconate <=> Inosine + 6-Phospho-D-glucosaminate

74808. R75434
   IMP + 6-Phospho-D-glucosaminate <=> IDP + 2-Amino-2-deoxy-D-gluconate

74809. R72258
   IDP + D-Fructose 1,6-bisphosphate <=> ITP + D-Fructose 1-phosphate

74810. R72260
   IDP + dAMP <=> ITP + Deoxyadenosine

74811. R72578
   UMP + Deoxyadenosine <=> Uridine + dAMP

74812. R72555
   UMP + 4-Amino-5-hydroxymethyl-2-methylpyrimidine <=> Uridine + 4-Amino-2-methyl-5-phosphomethylpyrimidine

74813. R72557
   UMP + Hydroxypyruvate <=> Uridine + 3-Phosphonooxypyruvate

74814. R71454
   D-Fructose + 3-Phosphonooxypyruvate <=> Hydroxypyruvate + D-Fructose 1-phosphate

74815. R71797
   D-Glucose 1-phosphate + Hydroxypyruvate <=> D-Glucose + 3-Phosphonooxypyruvate

74816. R72361
   IDP + 3-Phosphonooxypyruvate <=> ITP + Hydroxypyruvate

74817. R72831
   UMP + 3-Phosphonooxypyruvate <=> UDP + Hydroxypyruvate

74818. R73030
   Dolichyl phosphate + Hydroxypyruvate <=> Dolichol + 3-Phosphonooxypyruvate

74819. R73319
   Dolichyl phosphate + 3-Phosphonooxypyruvate <=> Hydroxypyruvate + Dolichyl diphosphate

74820. R73853
   CDP + 3-Phosphonooxypyruvate <=> CTP + Hydroxypyruvate

74821. R74095
   Choline + 3-Phosphonooxypyruvate <=> Hydroxypyruvate + Choline phosphate

74822. R74880
   D-Ribose 5-phosphate + 3-Phosphonooxypyruvate <=> Hydroxypyruvate + D-Ribose 5-diphosphate

74823. R75274
   IMP + Hydroxypyruvate <=> Inosine + 3-Phosphonooxypyruvate

74824. R75549
   IMP + 3-Phosphonooxypyruvate <=> IDP + Hydroxypyruvate

74825. R72262
   IDP + dGMP <=> ITP + Deoxyguanosine

74826. R71296
   D-Fructose + dGMP <=> Deoxyguanosine + D-Fructose 1-phosphate

74827. R72729
   UMP + dGDP <=> UTP + Deoxyguanosine

74828. R72730
   UMP + dGMP <=> UDP + Deoxyguanosine

74829. R72987
   Dolichyl phosphate + Deoxyguanosine <=> dGMP + Dolichol

74830. R72970
   Dolichyl phosphate + dGMP <=> dGDP + Dolichol

74831. R73694
   CDP + Deoxyguanosine <=> dGDP + Cytidine

74832. R74785
   D-Ribose 5-phosphate + dGDP <=> Deoxyguanosine + Ribose triphosphate

74833. R74787
   D-Ribose 5-phosphate + dTDP <=> Thymidine + Ribose triphosphate

74834. R71808
   D-Glucose 1-phosphate + Thymidine <=> D-Glucose + dTMP

74835. R71773
   D-Glucose 1-phosphate + Thiamin monophosphate <=> D-Glucose + Thiamin diphosphate

74836. R71774
   D-Glucose 1-phosphate + 3'-AMP <=> D-Glucose + Adenosine 3',5'-bisphosphate

74837. R71776
   D-Glucose 1-phosphate + O-Alkylglycerone <=> D-Glucose + O-Alkylglycerone phosphate

74838. R71516
   D-Fructose + O-Alkylglycerone phosphate <=> D-Fructose 1-phosphate + O-Alkylglycerone

74839. R72394
   IDP + O-Alkylglycerone phosphate <=> ITP + O-Alkylglycerone

74840. R72865
   UMP + O-Alkylglycerone phosphate <=> UDP + O-Alkylglycerone

74841. R73010
   Dolichyl phosphate + O-Alkylglycerone <=> Dolichol + O-Alkylglycerone phosphate

74842. R73355
   Dolichyl phosphate + O-Alkylglycerone phosphate <=> Dolichyl diphosphate + O-Alkylglycerone

74843. R73885
   CDP + O-Alkylglycerone phosphate <=> CTP + O-Alkylglycerone

74844. R74127
   Choline + O-Alkylglycerone phosphate <=> Choline phosphate + O-Alkylglycerone

74845. R74915
   D-Ribose 5-phosphate + O-Alkylglycerone phosphate <=> D-Ribose 5-diphosphate + O-Alkylglycerone

74846. R75254
   IMP + O-Alkylglycerone <=> Inosine + O-Alkylglycerone phosphate

74847. R73217
   Dolichyl phosphate + IMP <=> Inosine + Dolichyl diphosphate

74848. R73772
   CDP + IMP <=> CTP + Inosine

74849. R74009
   Choline + IMP <=> Inosine + Choline phosphate

74850. R74791
   D-Ribose 5-phosphate + IMP <=> Inosine + D-Ribose 5-diphosphate

74851. R75010
   5-Phospho-alpha-D-ribose 1-diphosphate + Inosine <=> IDP + D-Ribose 5-phosphate

74852. R72264
   IDP + dTMP <=> ITP + Thymidine

74853. R72567
   UMP + Thymidine <=> Uridine + dTMP

74854. R72558
   UMP + 5'-Phosphomononucleotide <=> Uridine + NDP

74855. R72561
   UMP + Ethanolamine <=> Uridine + Ethanolamine phosphate

74856. R72568
   UMP + dCMP <=> Uridine + dCDP

74857. R72569
   UMP + L-Sorbose <=> Uridine + Fructose 1-phosphate(pyranose)

74858. R72570
   UMP + Pyridoxal <=> Pyridoxal phosphate + Uridine

74859. R71811
   D-Glucose 1-phosphate + Pyridoxal <=> Pyridoxal phosphate + D-Glucose

74860. R73043
   Dolichyl phosphate + Pyridoxal <=> Pyridoxal phosphate + Dolichol

74861. R73558
   Glycerone phosphate + Pyridoxal <=> Pyridoxal phosphate + Glycerone

74862. R75286
   IMP + Pyridoxal <=> Pyridoxal phosphate + Inosine

74863. R75985
   GMP + Pyridoxal <=> Pyridoxal phosphate + Guanosine

74864. R77339
   5'-Phosphomononucleotide + Pyridoxal <=> Pyridoxal phosphate + Nucleoside

74865. R77882
   3'-Phosphooligonucleotide + Pyridoxal <=> Pyridoxal phosphate + 3'-Phosphopolynucleotide

74866. R77883
   3'-Phosphooligonucleotide + Pyridoxal <=> Pyridoxal phosphate + RNA

74867. R79666
   3-Phospho-D-glycerate + Pyridoxal <=> Pyridoxal phosphate + D-Glycerate

74868. R80064
   D-Ribulose 5-phosphate + Pyridoxal <=> Pyridoxal phosphate + Ribulose

74869. R81267
   dCMP + Pyridoxal <=> Pyridoxal phosphate + Deoxycytidine

74870. R81820
   Pyridoxal + 1-Hexadecanoyl-2-(9Z-octadecenoyl)-sn-glycero-3-phospho-sn-glycerol 3'-phosphate <=> Pyridoxal phosphate + 1-Hexadecanoyl-2-(9Z-octadecenoyl)-sn-glycero-3-phospho-sn-glycerol

74871. R80385
   2-Dehydro-3-deoxy-D-gluconate + 1-Hexadecanoyl-2-(9Z-octadecenoyl)-sn-glycero-3-phospho-sn-glycerol 3'-phosphate <=> 2-Dehydro-3-deoxy-6-phospho-D-galactonate + 1-Hexadecanoyl-2-(9Z-octadecenoyl)-sn-glycero-3-phospho-sn-glycerol

74872. R80632
   dADP + 1-Hexadecanoyl-2-(9Z-octadecenoyl)-sn-glycero-3-phospho-sn-glycerol 3'-phosphate <=> dATP + 1-Hexadecanoyl-2-(9Z-octadecenoyl)-sn-glycero-3-phospho-sn-glycerol

74873. R80953
   Thymidine + 1-Hexadecanoyl-2-(9Z-octadecenoyl)-sn-glycero-3-phospho-sn-glycerol 3'-phosphate <=> dTMP + 1-Hexadecanoyl-2-(9Z-octadecenoyl)-sn-glycero-3-phospho-sn-glycerol

74874. R81190
   dCMP + 1-Hexadecanoyl-2-(9Z-octadecenoyl)-sn-glycero-3-phospho-sn-glycerol <=> Deoxycytidine + 1-Hexadecanoyl-2-(9Z-octadecenoyl)-sn-glycero-3-phospho-sn-glycerol 3'-phosphate

74875. R81376
   dCMP + 1-Hexadecanoyl-2-(9Z-octadecenoyl)-sn-glycero-3-phospho-sn-glycerol 3'-phosphate <=> dCDP + 1-Hexadecanoyl-2-(9Z-octadecenoyl)-sn-glycero-3-phospho-sn-glycerol

74876. R81609
   L-Sorbose + 1-Hexadecanoyl-2-(9Z-octadecenoyl)-sn-glycero-3-phospho-sn-glycerol 3'-phosphate <=> Fructose 1-phosphate(pyranose) + 1-Hexadecanoyl-2-(9Z-octadecenoyl)-sn-glycero-3-phospho-sn-glycerol

74877. R82306
   D-Gluconic acid + 1-Hexadecanoyl-2-(9Z-octadecenoyl)-sn-glycero-3-phospho-sn-glycerol 3'-phosphate <=> 6-Phospho-D-gluconate + 1-Hexadecanoyl-2-(9Z-octadecenoyl)-sn-glycero-3-phospho-sn-glycerol

74878. R82599
   L-Homoserine + 1-Hexadecanoyl-2-(9Z-octadecenoyl)-sn-glycero-3-phospho-sn-glycerol 3'-phosphate <=> O-Phospho-L-homoserine + 1-Hexadecanoyl-2-(9Z-octadecenoyl)-sn-glycero-3-phospho-sn-glycerol

74879. R82798
   N-Acetylneuraminate + 1-Hexadecanoyl-2-(9Z-octadecenoyl)-sn-glycero-3-phospho-sn-glycerol 3'-phosphate <=> N-Acetylneuraminate 9-phosphate + 1-Hexadecanoyl-2-(9Z-octadecenoyl)-sn-glycero-3-phospho-sn-glycerol

74880. R83209
   D-Ribulose + 1-Hexadecanoyl-2-(9Z-octadecenoyl)-sn-glycero-3-phospho-sn-glycerol 3'-phosphate <=> L-Xylulose 1-phosphate + 1-Hexadecanoyl-2-(9Z-octadecenoyl)-sn-glycero-3-phospho-sn-glycerol

74881. R83420
   Pyridoxine + 1-Hexadecanoyl-2-(9Z-octadecenoyl)-sn-glycero-3-phospho-sn-glycerol 3'-phosphate <=> Pyridoxine phosphate + 1-Hexadecanoyl-2-(9Z-octadecenoyl)-sn-glycero-3-phospho-sn-glycerol

74882. R83856
   Sphingosine + 1-Hexadecanoyl-2-(9Z-octadecenoyl)-sn-glycero-3-phospho-sn-glycerol 3'-phosphate <=> Sphingosine 1-phosphate + 1-Hexadecanoyl-2-(9Z-octadecenoyl)-sn-glycero-3-phospho-sn-glycerol

74883. R84223
   D-Glucosamine + 1-Hexadecanoyl-2-(9Z-octadecenoyl)-sn-glycero-3-phospho-sn-glycerol 3'-phosphate <=> D-Glucosamine 6-phosphate + 1-Hexadecanoyl-2-(9Z-octadecenoyl)-sn-glycero-3-phospho-sn-glycerol

74884. R84413
   Deoxyguanosine + 1-Hexadecanoyl-2-(9Z-octadecenoyl)-sn-glycero-3-phospho-sn-glycerol 3'-phosphate <=> dGMP + 1-Hexadecanoyl-2-(9Z-octadecenoyl)-sn-glycero-3-phospho-sn-glycerol

74885. R84621
   Phosphatidylglycerol + 1-Hexadecanoyl-2-(9Z-octadecenoyl)-sn-glycero-3-phospho-sn-glycerol 3'-phosphate <=> Phosphatidylglycerophosphate + 1-Hexadecanoyl-2-(9Z-octadecenoyl)-sn-glycero-3-phospho-sn-glycerol

74886. R84916
   all-trans-Undecaprenyl phosphate + 1-Hexadecanoyl-2-(9Z-octadecenoyl)-sn-glycero-3-phospho-sn-glycerol 3'-phosphate <=> di-trans,poly-cis-Undecaprenyl diphosphate + 1-Hexadecanoyl-2-(9Z-octadecenoyl)-sn-glycero-3-phospho-sn-glycerol

74887. R85191
   5'-Phosphooligonucleotide + 1-Hexadecanoyl-2-(9Z-octadecenoyl)-sn-glycero-3-phospho-sn-glycerol <=> 5'-Phospho-DNA + 1-Hexadecanoyl-2-(9Z-octadecenoyl)-sn-glycero-3-phospho-sn-glycerol 3'-phosphate

74888. R85456
   D-Fructose 1,6-bisphosphate + 1-Hexadecanoyl-2-(9Z-octadecenoyl)-sn-glycero-3-phospho-sn-glycerol <=> D-Fructose 1-phosphate + 1-Hexadecanoyl-2-(9Z-octadecenoyl)-sn-glycero-3-phospho-sn-glycerol 3'-phosphate

74889. R85711
   dAMP + 1-Hexadecanoyl-2-(9Z-octadecenoyl)-sn-glycero-3-phospho-sn-glycerol <=> Deoxyadenosine + 1-Hexadecanoyl-2-(9Z-octadecenoyl)-sn-glycero-3-phospho-sn-glycerol 3'-phosphate

74890. R85882
   dAMP + 1-Hexadecanoyl-2-(9Z-octadecenoyl)-sn-glycero-3-phospho-sn-glycerol 3'-phosphate <=> dADP + 1-Hexadecanoyl-2-(9Z-octadecenoyl)-sn-glycero-3-phospho-sn-glycerol

74891. R86142
   dGDP + 1-Hexadecanoyl-2-(9Z-octadecenoyl)-sn-glycero-3-phospho-sn-glycerol 3'-phosphate <=> dGTP + 1-Hexadecanoyl-2-(9Z-octadecenoyl)-sn-glycero-3-phospho-sn-glycerol

74892. R86425
   dGMP + 1-Hexadecanoyl-2-(9Z-octadecenoyl)-sn-glycero-3-phospho-sn-glycerol 3'-phosphate <=> dGDP + 1-Hexadecanoyl-2-(9Z-octadecenoyl)-sn-glycero-3-phospho-sn-glycerol

74893. R86682
   dTDP + 1-Hexadecanoyl-2-(9Z-octadecenoyl)-sn-glycero-3-phospho-sn-glycerol 3'-phosphate <=> dTTP + 1-Hexadecanoyl-2-(9Z-octadecenoyl)-sn-glycero-3-phospho-sn-glycerol

74894. R86962
   dTMP + 1-Hexadecanoyl-2-(9Z-octadecenoyl)-sn-glycero-3-phospho-sn-glycerol 3'-phosphate <=> dTDP + 1-Hexadecanoyl-2-(9Z-octadecenoyl)-sn-glycero-3-phospho-sn-glycerol

74895. R87192
   dUMP + 1-Hexadecanoyl-2-(9Z-octadecenoyl)-sn-glycero-3-phospho-sn-glycerol <=> Deoxyuridine + 1-Hexadecanoyl-2-(9Z-octadecenoyl)-sn-glycero-3-phospho-sn-glycerol 3'-phosphate

74896. R87357
   dUMP + 1-Hexadecanoyl-2-(9Z-octadecenoyl)-sn-glycero-3-phospho-sn-glycerol 3'-phosphate <=> dUDP + 1-Hexadecanoyl-2-(9Z-octadecenoyl)-sn-glycero-3-phospho-sn-glycerol

74897. R87786
   Thiamine + 1-Hexadecanoyl-2-(9Z-octadecenoyl)-sn-glycero-3-phospho-sn-glycerol 3'-phosphate <=> Thiamin monophosphate + 1-Hexadecanoyl-2-(9Z-octadecenoyl)-sn-glycero-3-phospho-sn-glycerol

74898. R88021
   Xylitol + 1-Hexadecanoyl-2-(9Z-octadecenoyl)-sn-glycero-3-phospho-sn-glycerol 3'-phosphate <=> D-Ribitol 5-phosphate + 1-Hexadecanoyl-2-(9Z-octadecenoyl)-sn-glycero-3-phospho-sn-glycerol

74899. R88425
   Mannitol + 1-Hexadecanoyl-2-(9Z-octadecenoyl)-sn-glycero-3-phospho-sn-glycerol 3'-phosphate <=> D-Mannitol 1-phosphate + 1-Hexadecanoyl-2-(9Z-octadecenoyl)-sn-glycero-3-phospho-sn-glycerol

74900. R88858
   Phosphatidate + 1-Hexadecanoyl-2-(9Z-octadecenoyl)-sn-glycero-3-phospho-sn-glycerol 3'-phosphate <=> 1-Hexadecanoyl-2-(9Z-octadecenoyl)-sn-glycero-3-phospho-sn-glycerol + 1,2-Diacyl-sn-glycerol 3-diphosphate

74901. R89062
   (R)-Mevalonate + 1-Hexadecanoyl-2-(9Z-octadecenoyl)-sn-glycero-3-phospho-sn-glycerol 3'-phosphate <=> (R)-5-Phosphomevalonate + 1-Hexadecanoyl-2-(9Z-octadecenoyl)-sn-glycero-3-phospho-sn-glycerol

74902. R89470
   Double-stranded DNA + 1-Hexadecanoyl-2-(9Z-octadecenoyl)-sn-glycero-3-phospho-sn-glycerol 3'-phosphate <=> DNA + 5'-Phospho-DNA + 1-Hexadecanoyl-2-(9Z-octadecenoyl)-sn-glycero-3-phospho-sn-glycerol

74903. R89674
   Sedoheptulose 1,7-bisphosphate + 1-Hexadecanoyl-2-(9Z-octadecenoyl)-sn-glycero-3-phospho-sn-glycerol <=> Sedoheptulose 1-phosphate + 1-Hexadecanoyl-2-(9Z-octadecenoyl)-sn-glycero-3-phospho-sn-glycerol 3'-phosphate

74904. R89675
   Sedoheptulose 1,7-bisphosphate + 1-Hexadecanoyl-2-(9Z-octadecenoyl)-sn-glycero-3-phospho-sn-glycerol <=> Sedoheptulose 7-phosphate + 1-Hexadecanoyl-2-(9Z-octadecenoyl)-sn-glycero-3-phospho-sn-glycerol 3'-phosphate

74905. R89987
   trans,trans-Farnesyl diphosphate + 1-Hexadecanoyl-2-(9Z-octadecenoyl)-sn-glycero-3-phospho-sn-glycerol 3'-phosphate <=> Farnesyl triphosphate + 1-Hexadecanoyl-2-(9Z-octadecenoyl)-sn-glycero-3-phospho-sn-glycerol

74906. R90225
   NDP + 1-Hexadecanoyl-2-(9Z-octadecenoyl)-sn-glycero-3-phospho-sn-glycerol 3'-phosphate <=> Nucleoside triphosphate + 1-Hexadecanoyl-2-(9Z-octadecenoyl)-sn-glycero-3-phospho-sn-glycerol

74907. R90426
   Nicotinamide D-ribonucleotide + 1-Hexadecanoyl-2-(9Z-octadecenoyl)-sn-glycero-3-phospho-sn-glycerol <=> Nicotinamide-beta-riboside + 1-Hexadecanoyl-2-(9Z-octadecenoyl)-sn-glycero-3-phospho-sn-glycerol 3'-phosphate

74908. R91069
   Erythritol + 1-Hexadecanoyl-2-(9Z-octadecenoyl)-sn-glycero-3-phospho-sn-glycerol 3'-phosphate <=> D-Erythritol 4-phosphate + 1-Hexadecanoyl-2-(9Z-octadecenoyl)-sn-glycero-3-phospho-sn-glycerol

74909. R91248
   (R)-Pantoate + 1-Hexadecanoyl-2-(9Z-octadecenoyl)-sn-glycero-3-phospho-sn-glycerol 3'-phosphate <=> 1-Hexadecanoyl-2-(9Z-octadecenoyl)-sn-glycero-3-phospho-sn-glycerol + (R)-4-Phosphopantoate

74910. R91554
   Pyridoxamine + 1-Hexadecanoyl-2-(9Z-octadecenoyl)-sn-glycero-3-phospho-sn-glycerol 3'-phosphate <=> Pyridoxamine phosphate + 1-Hexadecanoyl-2-(9Z-octadecenoyl)-sn-glycero-3-phospho-sn-glycerol

74911. R92062
   Propane-1,2-diol + 1-Hexadecanoyl-2-(9Z-octadecenoyl)-sn-glycero-3-phospho-sn-glycerol 3'-phosphate <=> Propane-1,2-diol 1-phosphate + 1-Hexadecanoyl-2-(9Z-octadecenoyl)-sn-glycero-3-phospho-sn-glycerol

74912. R92260
   2-Deoxy-D-glucose + 1-Hexadecanoyl-2-(9Z-octadecenoyl)-sn-glycero-3-phospho-sn-glycerol 3'-phosphate <=> 2-Deoxy-D-glucose 6-phosphate + 1-Hexadecanoyl-2-(9Z-octadecenoyl)-sn-glycero-3-phospho-sn-glycerol

74913. R92521
   N-Acylneuraminate + 1-Hexadecanoyl-2-(9Z-octadecenoyl)-sn-glycero-3-phospho-sn-glycerol 3'-phosphate <=> N-Acylneuraminate 9-phosphate + 1-Hexadecanoyl-2-(9Z-octadecenoyl)-sn-glycero-3-phospho-sn-glycerol

74914. R74803
   D-Ribose 5-phosphate + N-Acylneuraminate 9-phosphate <=> N-Acylneuraminate + D-Ribose 5-diphosphate

74915. R75238
   IMP + N-Acylneuraminate <=> Inosine + N-Acylneuraminate 9-phosphate

74916. R75464
   IMP + N-Acylneuraminate 9-phosphate <=> IDP + N-Acylneuraminate

74917. R72265
   IDP + dUMP <=> ITP + Deoxyuridine

74918. R69417
   D-Fructose 6-phosphate + Deoxyuridine <=> D-Fructose + dUMP

74919. R71298
   D-Fructose + dUMP <=> Deoxyuridine + D-Fructose 1-phosphate

74920. R72733
   UMP + dUMP <=> UDP + Deoxyuridine

74921. R72777
   UMP + dUDP <=> UTP + Deoxyuridine

74922. R72974
   Dolichyl phosphate + Deoxyuridine <=> dUMP + Dolichol

74923. R72973
   Dolichyl phosphate + dUMP <=> Dolichol + dUDP

74924. R73025
   Dolichyl phosphate + dUDP <=> Dolichol + dUTP

74925. R72968
   Dolichyl phosphate + dAMP <=> dADP + Dolichol

74926. R73708
   CDP + Deoxyadenosine <=> dADP + Cytidine

74927. R74843
   D-Ribose 5-phosphate + dADP <=> Deoxyadenosine + Ribose triphosphate

74928. R74795
   D-Ribose 5-phosphate + NDP <=> Nucleoside + Ribose triphosphate

74929. R74799
   D-Ribose 5-phosphate + Dolichyl diphosphate <=> Dolichol + Ribose triphosphate

74930. R74822
   D-Ribose 5-phosphate + Guanosine 3',5'-bis(diphosphate) <=> GDP + Ribose triphosphate

74931. R74825
   D-Ribose 5-phosphate + XDP <=> Xanthosine + Ribose triphosphate

74932. R72332
   IDP + Xanthosine 5'-phosphate <=> ITP + Xanthosine

74933. R72611
   UMP + Xanthosine <=> Uridine + Xanthosine 5'-phosphate

74934. R72573
   UMP + L-Homoserine <=> Uridine + O-Phospho-L-homoserine

74935. R72574
   UMP + Mannitol <=> Uridine + D-Mannitol 1-phosphate

74936. R72575
   UMP + Reduced riboflavin <=> Uridine + Reduced FMN|FMNH2|

74937. R69501
   D-Fructose 6-phosphate + Reduced riboflavin <=> D-Fructose + Reduced FMN|FMNH2|

74938. R71431
   D-Fructose + Reduced FMN|FMNH2| <=> Reduced riboflavin + D-Fructose 1-phosphate

74939. R71818
   D-Glucose 1-phosphate + Reduced riboflavin <=> D-Glucose + Reduced FMN|FMNH2|

74940. R72351
   IDP + Reduced FMN|FMNH2| <=> ITP + Reduced riboflavin

74941. R72273
   IDP + Sedoheptulose 1,7-bisphosphate <=> ITP + Sedoheptulose 1-phosphate

74942. R72664
   UMP + Sedoheptulose 1-phosphate <=> Uridine + Sedoheptulose 1,7-bisphosphate

74943. R72579
   UMP + Adenosine 2'-phosphate <=> Uridine + Adenosine 2',5'-bisphosphate

74944. R72580
   UMP + Phytic acid <=> Uridine + 1-Diphosinositol pentakisphosphate

74945. R72583
   UMP + Xanthosine 5'-phosphate <=> Uridine + XDP

74946. R72775
   UMP + XDP <=> UTP + Xanthosine

74947. R72801
   UMP + Xanthosine 5'-phosphate <=> UDP + Xanthosine

74948. R73084
   Dolichyl phosphate + Xanthosine <=> Dolichol + Xanthosine 5'-phosphate

74949. R72971
   Dolichyl phosphate + dTDP <=> Dolichol + dTTP

74950. R72972
   Dolichyl phosphate + dTMP <=> dTDP + Dolichol

74951. R72731
   UMP + dTDP <=> UTP + Thymidine

74952. R72732
   UMP + dTMP <=> UDP + Thymidine

74953. R73040
   Dolichyl phosphate + Thymidine <=> dTMP + Dolichol

74954. R73213
   Dolichyl phosphate + dTMP <=> Thymidine + Dolichyl diphosphate

74955. R73555
   Glycerone phosphate + Thymidine <=> Glycerone + dTMP

74956. R73556
   Glycerone phosphate + dCMP <=> Glycerone + dCDP

74957. R73557
   Glycerone phosphate + L-Sorbose <=> Glycerone + Fructose 1-phosphate(pyranose)

74958. R73559
   Glycerone phosphate + D-Gluconic acid <=> Glycerone + 6-Phospho-D-gluconate

74959. R73561
   Glycerone phosphate + L-Homoserine <=> Glycerone + O-Phospho-L-homoserine

74960. R73562
   Glycerone phosphate + Mannitol <=> Glycerone + D-Mannitol 1-phosphate

74961. R73563
   Glycerone phosphate + Reduced riboflavin <=> Glycerone + Reduced FMN|FMNH2|

74962. R72821
   UMP + Reduced FMN|FMNH2| <=> UDP + Reduced riboflavin

74963. R73048
   Dolichyl phosphate + Reduced riboflavin <=> Dolichol + Reduced FMN|FMNH2|

74964. R73301
   Dolichyl phosphate + Reduced FMN|FMNH2| <=> Dolichyl diphosphate + Reduced riboflavin

74965. R73204
   Dolichyl phosphate + (4S)-4-Hydroxy-5-phosphonooxypentane-2,3-dione <=> Dolichyl diphosphate + (4S)-4,5-Dihydroxypentan-2,3-dione

74966. R73206
   Dolichyl phosphate + 6-Phospho-D-gluconate <=> D-Gluconic acid + Dolichyl diphosphate

74967. R72648
   UMP + Calcium gluconate <=> D-Gluconic acid + Uridine + 6-Phospho-D-gluconate

74968. R72682
   UMP + Copper gluconate <=> D-Gluconic acid + Uridine + 6-Phospho-D-gluconate

74969. R72683
   UMP + Ferric gluconate <=> 2 D-Gluconic acid + Uridine + 6-Phospho-D-gluconate

74970. R72723
   UMP + 6-Phospho-D-gluconate <=> UDP + D-Gluconic acid

74971. R73044
   Dolichyl phosphate + D-Gluconic acid <=> 6-Phospho-D-gluconate + Dolichol

74972. R73121
   Dolichyl phosphate + Calcium gluconate <=> D-Gluconic acid + 6-Phospho-D-gluconate + Dolichol

74973. R73155
   Dolichyl phosphate + Copper gluconate <=> D-Gluconic acid + 6-Phospho-D-gluconate + Dolichol

74974. R73156
   Dolichyl phosphate + Ferric gluconate <=> 2 D-Gluconic acid + 6-Phospho-D-gluconate + Dolichol

74975. R73636
   Glycerone phosphate + Calcium gluconate <=> Glycerone + D-Gluconic acid + 6-Phospho-D-gluconate

74976. R73564
   Glycerone phosphate + Dihydrostreptomycin <=> Glycerone + Dihydrostreptomycin 3'alpha-phosphate

74977. R73566
   Glycerone phosphate + Deoxyadenosine <=> Glycerone + dAMP

74978. R73567
   Glycerone phosphate + Adenosine 2'-phosphate <=> Glycerone + Adenosine 2',5'-bisphosphate

74979. R73568
   Glycerone phosphate + Phytic acid <=> Glycerone + 1-Diphosinositol pentakisphosphate

74980. R73569
   Glycerone phosphate + 1-Acylglycerol <=> Glycerone + 1-Acyl-sn-glycerol 3-phosphate

74981. R73571
   Glycerone phosphate + Xanthosine 5'-phosphate <=> Glycerone + XDP

74982. R73023
   Dolichyl phosphate + XDP <=> Dolichol + XTP

74983. R72975
   Dolichyl phosphate + Pyridoxamine <=> Dolichol + Pyridoxamine phosphate

74984. R72984
   Dolichyl phosphate + Glycolate <=> Dolichol + 2-Phosphoglycolate

74985. R72985
   Dolichyl phosphate + Sphingosine <=> Dolichol + Sphingosine 1-phosphate

74986. R72991
   Dolichyl phosphate + Propane-1,2-diol <=> Dolichol + Propane-1,2-diol 1-phosphate

74987. R75236
   IMP + Propane-1,2-diol <=> Inosine + Propane-1,2-diol 1-phosphate

74988. R75195
   IMP + Isopentenyl adenosine <=> Inosine + N6-(delta2-Isopentenyl)-adenosine 5'-monophosphate

74989. R75196
   IMP + trans-Zeatin riboside diphosphate <=> Inosine + trans-Zeatin riboside triphosphate

74990. R74990
   5-Phospho-alpha-D-ribose 1-diphosphate + trans-Zeatin riboside monophosphate <=> D-Ribose 5-phosphate + trans-Zeatin riboside triphosphate

74991. R74777
   D-Ribose 5-phosphate + (4S)-4-Hydroxy-5-phosphonooxypentane-2,3-dione <=> D-Ribose 5-diphosphate + (4S)-4,5-Dihydroxypentan-2,3-dione

74992. R69605
   D-Fructose 6-phosphate + (4S)-4,5-Dihydroxypentan-2,3-dione <=> D-Fructose + (4S)-4-Hydroxy-5-phosphonooxypentane-2,3-dione

74993. R71286
   D-Fructose + (4S)-4-Hydroxy-5-phosphonooxypentane-2,3-dione <=> D-Fructose 1-phosphate + (4S)-4,5-Dihydroxypentan-2,3-dione

74994. R71922
   D-Glucose 1-phosphate + (4S)-4,5-Dihydroxypentan-2,3-dione <=> D-Glucose + (4S)-4-Hydroxy-5-phosphonooxypentane-2,3-dione

74995. R72679
   UMP + (4S)-4,5-Dihydroxypentan-2,3-dione <=> Uridine + (4S)-4-Hydroxy-5-phosphonooxypentane-2,3-dione

74996. R72721
   UMP + (4S)-4-Hydroxy-5-phosphonooxypentane-2,3-dione <=> UDP + (4S)-4,5-Dihydroxypentan-2,3-dione

74997. R73152
   Dolichyl phosphate + (4S)-4,5-Dihydroxypentan-2,3-dione <=> Dolichol + (4S)-4-Hydroxy-5-phosphonooxypentane-2,3-dione

74998. R73667
   Glycerone phosphate + (4S)-4,5-Dihydroxypentan-2,3-dione <=> Glycerone + (4S)-4-Hydroxy-5-phosphonooxypentane-2,3-dione

74999. R73760
   CDP + (4S)-4-Hydroxy-5-phosphonooxypentane-2,3-dione <=> CTP + (4S)-4,5-Dihydroxypentan-2,3-dione

75000. R73736
   CDP + Sucrose 6-phosphate <=> CTP + Sucrose

75001. R73743
   CDP + 2-O-(6-Phospho-alpha-mannosyl)-D-glycerate <=> CTP + 2(alpha-D-Mannosyl)-D-glycerate

75002. R73752
   CDP + Phospho-anandamide <=> CTP + Anandamide

75003. R73762
   CDP + 6-Phospho-D-gluconate <=> CTP + D-Gluconic acid

75004. R73670
   Glycerone phosphate + Copper gluconate <=> Glycerone + D-Gluconic acid + 6-Phospho-D-gluconate